A KEGG organism pathway
Organism: Lacipirellula parvula (Prokaryotes > Bacteria > Planctomycetota > Lacipirellula)
Genes are placed on KEGG's reference pathway by orthology. The organism may not use every step.

Reaction sequence 1
1. D-Fructose 6-phosphate <=> D-Mannose 6-phosphate. D-Mannose 6-phosphate <=> D-Fructose 6-phosphate (R00772, EC 5.3.1.8). Catalysed by mannose-6-phosphate isomerase: PLANPX_3700.
2. D-Mannose 6-phosphate <=> D-Mannose 1-phosphate (R01818, EC 5.4.2.8). Catalysed by phosphomannomutase: PLANPX_1464.
3. D-Mannose 1-phosphate => GDP-mannose. GTP + D-Mannose 1-phosphate <=> Diphosphate + GDP-mannose (R00885, EC 2.7.7.13). Catalysed by mannose-1-phosphate guanylyltransferase: PLANPX_5028.
4. GDP-mannose => GDP-4-dehydro-6-deoxy-D-mannose. GDP-mannose <=> GDP-4-dehydro-6-deoxy-D-mannose + H2O (R00888, EC 4.2.1.47). Catalysed by GDPmannose 4,6-dehydratase: PLANPX_0992.
5. GDP-4-dehydro-6-deoxy-D-mannose => GDP-4-amino-4,6-dideoxy-alpha-D-mannose. GDP-4-amino-4,6-dideoxy-alpha-D-mannose + 2-Oxoglutarate <=> GDP-4-dehydro-6-deoxy-D-mannose + L-Glutamate (R10460, EC 2.6.1.102). Catalysed by perosamine synthetase: PLANPX_2622.

Reaction sequence 2
1. D-Ribulose 5-phosphate => D-Arabinose 5-phosphate. D-Arabinose 5-phosphate <=> D-Ribulose 5-phosphate (R01530, EC 5.3.1.13). Catalysed by arabinose-5-phosphate isomerase: PLANPX_6107.
2. D-Arabinose 5-phosphate => 3-Deoxy-D-manno-octulosonate 8-phosphate. 3-Deoxy-D-manno-octulosonate 8-phosphate + Orthophosphate <=> Phosphoenolpyruvate + D-Arabinose 5-phosphate + H2O (R03254, EC 2.5.1.55). Catalysed by 2-dehydro-3-deoxyphosphooctonate aldolase (KDO 8-P synthase): PLANPX_4374.
3. 3-Deoxy-D-manno-octulosonate 8-phosphate => 3-Deoxy-D-manno-octulosonate. 3-Deoxy-D-manno-octulosonate 8-phosphate + H2O <=> 3-Deoxy-D-manno-octulosonate + Orthophosphate (R03350, EC 3.1.3.45). Catalysed by 3-deoxy-D-manno-octulosonate 8-phosphate phosphatase (KDO 8-P phosphatase): PLANPX_6108.
4. 3-Deoxy-D-manno-octulosonate => CMP-3-deoxy-D-manno-octulosonate. CTP + 3-Deoxy-D-manno-octulosonate <=> Diphosphate + CMP-3-deoxy-D-manno-octulosonate (R03351, EC 2.7.7.38). Catalysed by 3-deoxy-manno-octulosonate cytidylyltransferase (CMP-KDO synthetase): PLANPX_1436.

Reaction sequence 3
1. D-Glucose 1-phosphate => dTDP-glucose. dTTP + D-Glucose 1-phosphate <=> Diphosphate + dTDP-glucose (R02328, EC 2.7.7.24). Catalysed by glucose-1-phosphate thymidylyltransferase: PLANPX_3751.
2. dTDP-glucose => dTDP-4-oxo-6-deoxy-D-glucose. dTDP-glucose <=> dTDP-4-oxo-6-deoxy-D-glucose + H2O (R06513, EC 4.2.1.46). Catalysed by dTDP-glucose 4,6-dehydratase: PLANPX_3750.
3. dTDP-4-oxo-6-deoxy-D-glucose <=> dTDP-4-dehydro-beta-L-rhamnose (R06514, EC 5.1.3.13). Catalysed by dTDP-4-dehydrorhamnose 3,5-epimerase: PLANPX_4038.
4. dTDP-4-dehydro-beta-L-rhamnose => dTDP-L-rhamnose. dTDP-L-rhamnose + NADP+ <=> dTDP-4-dehydro-beta-L-rhamnose + NADPH + H+ (R02777, EC 1.1.1.133). Catalysed by dTDP-4-dehydrorhamnose reductase: PLANPX_1438, PLANPX_4037.

Reaction sequence 4
1. alpha-D-Galactose => alpha-D-Galactose 1-phosphate. ATP + alpha-D-Galactose <=> ADP + alpha-D-Galactose 1-phosphate (R01092, EC 2.7.1.6). Catalysed by galactokinase: PLANPX_4365.
2. alpha-D-Galactose 1-phosphate => UDP-alpha-D-galactose. UDP-glucose + alpha-D-Galactose 1-phosphate <=> D-Glucose 1-phosphate + UDP-alpha-D-galactose (R00955, EC 2.7.7.12). Catalysed by UDPglucose--hexose-1-phosphate uridylyltransferase: PLANPX_5789.

Reaction sequence 5
1. UDP-glucose <=> UDP-alpha-D-galactose (R00291, EC 5.1.3.2). Catalysed by UDP-glucose 4-epimerase: PLANPX_0918, PLANPX_3551, PLANPX_4022.
2. UDP-alpha-D-galactose <=> UDP-alpha-D-galactofuranose (R00505, EC 5.4.99.9). Catalysed by UDP-galactopyranose mutase: PLANPX_0019.

Reaction sequence 6 (genes listed for only part of it)
1. alpha-D-Glucose => alpha-D-Glucose 6-phosphate. ATP + alpha-D-Glucose <=> ADP + alpha-D-Glucose 6-phosphate (R01786, EC 2.7.1.2). Catalysed by glucokinase: PLANPX_0587, PLANPX_2179. Alternatively: Polyphosphate + alpha-D-Glucose <=> Polyphosphate + alpha-D-Glucose 6-phosphate (R02189, EC 2.7.1.63). Catalysed by polyphosphate glucokinase: PLANPX_1881.
2. alpha-D-Glucose 6-phosphate => D-Glucose 1-phosphate. D-Glucose 1-phosphate <=> alpha-D-Glucose 6-phosphate (R00959, EC 5.4.2.2). Catalysed by phosphoglucomutase: PLANPX_1824.
3. D-Glucose 1-phosphate => UDP-glucose. Reaction R00289. No gene is listed for this step.

Reaction sequence 7 (genes listed for only part of it)
1. D-Fructose 6-phosphate => D-Glucosamine 6-phosphate. L-Glutamine + D-Fructose 6-phosphate <=> L-Glutamate + D-Glucosamine 6-phosphate (R00768, EC 2.6.1.16). Catalysed by glutamine---fructose-6-phosphate transaminase (isomerizing): PLANPX_1434.
2. D-Glucosamine 6-phosphate => N-Acetyl-D-glucosamine 6-phosphate. Reaction R02058. No gene is listed for this step.
3. N-Acetyl-D-glucosamine 6-phosphate => N-Acetyl-alpha-D-glucosamine 1-phosphate. Reaction R08193. No gene is listed for this step.
4. N-Acetyl-alpha-D-glucosamine 1-phosphate => UDP-N-acetyl-alpha-D-glucosamine. UTP + N-Acetyl-alpha-D-glucosamine 1-phosphate <=> Diphosphate + UDP-N-acetyl-alpha-D-glucosamine (R00416, EC 2.7.7.23). Catalysed by UDP-N-acetylglucosamine/UDP-N-acetylgalactosamine diphosphorylase: PLANPX_5048; UDP-N-acetylglucosamine pyrophosphorylase: PLANPX_1398.

Reaction sequence 8 (genes listed for only part of it)
1. UDP-N-acetyl-alpha-D-glucosamine => UDP-N-acetyl-2-amino-2-deoxy-D-glucuronate. Reaction R00421. No gene is listed for this step.
2. UDP-N-acetyl-2-amino-2-deoxy-D-glucuronate <=> UDP-N-acetyl-D-galactosaminuronic acid (R08706, EC 5.1.3.45). Catalysed by UDP-N-acetylglucosamine/UDP-N-acetyl-alpha-D-glucosaminouronate 4-epimerase: PLANPX_3551.
3. From the substrate of step 1: UDP-N-acetyl-alpha-D-glucosamine <=> UDP-N-acetyl-D-galactosamine (R00418, EC 5.1.3.7). Catalysed by UDP-N-acetylglucosamine/UDP-N-acetyl-alpha-D-glucosaminouronate 4-epimerase: PLANPX_3551.
4. UDP-N-acetyl-D-galactosamine => UDP-N-acetyl-D-galactosaminuronic acid. Reaction R06894. No gene is listed for this step.

Reaction sequence 9 (genes listed for only part of it)
1. UDP-glucose => UDP-glucuronate. UDP-glucose + H2O + 2 NAD+ <=> UDP-glucuronate + 2 NADH + 2 H+ (R00286, EC 1.1.1.22). Catalysed by UDPglucose 6-dehydrogenase: PLANPX_0118.
2. UDP-glucuronate => UDP-D-xylose. UDP-glucuronate <=> UDP-D-xylose + CO2 (R01384, EC 4.1.1.35). Catalysed by UDP-glucuronate decarboxylase: PLANPX_0210.
3. UDP-D-xylose <=> UDP-L-arabinose. Reaction R01473. No gene is listed for this step.

Further reactions
* UDP-N-acetyl-3-(1-carboxyvinyl)-D-glucosamine => UDP-N-acetylmuramate. UDP-N-acetylmuramate + NAD+ <=> UDP-N-acetyl-3-(1-carboxyvinyl)-D-glucosamine + NADH + H+ (R03191, EC 1.3.1.98). Catalysed by UDP-N-acetylmuramate dehydrogenase: PLANPX_2242.
* UDP-N-acetyl-3-(1-carboxyvinyl)-D-glucosamine => UDP-N-acetylmuramate. UDP-N-acetylmuramate + NADP+ <=> UDP-N-acetyl-3-(1-carboxyvinyl)-D-glucosamine + NADPH + H+ (R03192, EC 1.3.1.98). Catalysed by UDP-N-acetylmuramate dehydrogenase: PLANPX_2242.
* CDP-3,6-dideoxy-D-glucose <=> CDP-3,6-dideoxy-D-mannose (R04266, EC 5.1.3.10). Catalysed by CDP-paratose 2-epimerase: PLANPX_2619.
* UDP-N-acetyl-2-amino-2-deoxy-D-glucuronate => UDP-2-acetamido-2-deoxy-alpha-D-ribo-hex-3-uluronate. UDP-N-acetyl-2-amino-2-deoxy-D-glucuronate + NAD+ <=> UDP-2-acetamido-2-deoxy-alpha-D-ribo-hex-3-uluronate + NADH + H+ (R10140, EC 1.1.1.335). Catalysed by UDP-N-acetyl-2-amino-2-deoxyglucuronate dehydrogenase: PLANPX_2245.
* UDP-2-acetamido-3-amino-2,3-dideoxy-alpha-D-glucuronate => UDP-2,3-diacetamido-2,3-dideoxy-alpha-D-glucuronate. Acetyl-CoA + UDP-2-acetamido-3-amino-2,3-dideoxy-alpha-D-glucuronate <=> CoA + UDP-2,3-diacetamido-2,3-dideoxy-alpha-D-glucuronate (R10100, EC 2.3.1.201). Catalysed by UDP-2-acetamido-3-amino-2,3-dideoxy-glucuronate N-acetyltransferase: PLANPX_2624.
* N-Acetyl-alpha-D-galactosamine 1-phosphate => UDP-N-acetyl-D-galactosamine. UTP + N-Acetyl-alpha-D-galactosamine 1-phosphate <=> Diphosphate + UDP-N-acetyl-D-galactosamine (R10183, EC 2.7.7.83). Catalysed by UDP-N-acetylglucosamine/UDP-N-acetylgalactosamine diphosphorylase: PLANPX_5048.
* 1,6-Anhydro-N-acetyl-beta-muramate => N-Acetylmuramic acid 6-phosphate. ATP + 1,6-Anhydro-N-acetyl-beta-muramate + H2O <=> ADP + N-Acetylmuramic acid 6-phosphate (R12755, EC 2.7.1.170). Catalysed by anhydro-N-acetylmuramic acid kinase: PLANPX_3483, PLANPX_4738.
* myo-Inositol => D-Glucuronate. myo-Inositol + Oxygen <=> D-Glucuronate + H2O (R01184, EC 1.13.99.1). Catalysed by inositol oxygenase: PLANPX_4616.
* GDP-4-dehydro-6-deoxy-D-mannose => GDP-L-fucose. GDP-L-fucose + NADP+ <=> GDP-4-dehydro-6-deoxy-D-mannose + NADPH + H+ (R05692, EC 1.1.1.271). Catalysed by GDP-L-fucose synthase: PLANPX_0991.
* UDP-N-acetyl-alpha-D-glucosamine <=> UDP-N-acetyl-D-mannosamine (R00420, EC 5.1.3.14). Catalysed by UDP-N-acetylglucosamine 2-epimerase (non-hydrolysing): PLANPX_0979.
* D-Glucose 1-phosphate => ADP-glucose. ATP + D-Glucose 1-phosphate <=> Diphosphate + ADP-glucose (R00948, EC 2.7.7.27). Catalysed by glucose-1-phosphate adenylyltransferase: PLANPX_1280, PLANPX_6113.
* GDP-mannose <=> GDP-L-galactose (R00889, EC 5.1.3.18). Catalysed by GDP-D-mannose 3', 5'-epimerase: PLANPX_0978.
* GDP-mannose <=> GDP-L-gulose (R07672, EC 5.1.3.18). Catalysed by GDP-D-mannose 3', 5'-epimerase: PLANPX_0978.
* alpha-D-Glucose 6-phosphate <=> D-Fructose 6-phosphate (R13199, EC 5.3.1.9). Catalysed by glucose-6-phosphate isomerase: PLANPX_5560.
* UDP-L-arabinose <=> UDP-L-arabinofuranose (R09009, EC 5.4.99.9). Catalysed by UDP-galactopyranose mutase: PLANPX_0019.
* D-Fructose => D-Fructose 6-phosphate. ATP + D-Fructose <=> ADP + D-Fructose 6-phosphate (R00760, EC 2.7.1.4). Catalysed by fructokinase: PLANPX_2560.

The pathway described above: Biosynthesis of nucleotide sugars - Lacipirellula parvula
KEGG pathway lpav01250
Class: Pathway map

Modules complete in this genome
* CMP-KDO biosynthesis, ribulose-5P => CMP-KDO (M00063)
* UDP-Gal biosynthesis, Gal => UDP-Gal (M00554)
* dTDP-L-Rha biosynthesis, Glc-1P => dTDP-L-Rha (M00793)
* GDP-L-Fuc biosynthesis, GDP-Man => GDP-L-Fuc (M01016)
* GDP-D-Rha4N biosynthesis, Fru-6P => GDP-D-Rha4N (M01006)
* UDP-Galf biosynthesis, UDP-Glc => UDP-Galf (M01004)
* GDP-Man biosynthesis, Fru-6P => GDP-Man (M01000)
